One subsystem of Path2Models BMID000000141503, a genome-scale metabolic model of Methanococcoides burtonii (strain DSM 6242): 9 reactions and 11 genes.
The model assigns no subsystems; reactions are grouped by the KEGG pathway of their KEGG reaction, so a group may be only a fragment of its pathway. Arrows are two-way because the pipeline did not curate directions.

- H(+) + CMP + 3-sn-phosphatidyl-L-serine <-> a CDP-diacylglycerol + L-serine in the intracellular. CDP-diacylglycerol:L-serine 3-phosphatidyltransferase (EC 2.7.8.8), encoded by MBUR_RS11345 [Mbur_2198].
- H(+) + CMP + 3-(3-sn-phosphatidyl)-sn-glycerol 1-phosphate <-> a CDP-diacylglycerol + sn-glycerol 3-phosphate(2-) in the intracellular. CDP-diacylglycerol:sn-glycerol-3-phosphate 3-phosphatidyltransferase (EC 2.7.8.5), encoded by MBUR_RS02350 [Mbur_0463] or pgsA [Mbur_2209].
- H(+) + sn-glycerol 3-phosphate(2-) + FAD <-> H(+) + FADH2 + glycerone phosphate in the intracellular. sn-Glycerol-3-phosphate:(acceptor) 2-oxidoreductase (EC 1.1.5.3, 1.1.99.5), encoded by MBUR_RS02390 [Mbur_0470].
- H(+) + NADPH + glycerone phosphate <-> sn-glycerol 1-phosphate(2-) + NADP(+) in the intracellular. sn-Glycerol-1-phosphate:NADP 2-oxidoreductase (EC 1.1.1.261), encoded by MetaCyc_GHBZ_1053_MONOMER.
- diphosphate(3-) + sn-3-O-(geranylgeranyl)glycerol 1-phosphate(2-) <-> sn-glycerol 1-phosphate(2-) + Geranylgeranyl diphosphate in the intracellular. Geranylgeranyl diphosphate:sn-glyceryl phosphate geranylgeranyltransferase (EC 2.5.1.41), encoded by MetaCyc_GHBZ_352_MONOMER or MetaCyc_GHBZ_1961_MONOMER.
- Geranylgeranyl diphosphate + sn-3-O-(geranylgeranyl)glycerol 1-phosphate(2-) <-> diphosphate(3-) + 2,3-bis-O-(geranylgeranyl)glycerol 1-phosphate(2-) in the intracellular. Geranylgeranyl diphosphate:sn-3-O-(geranylgeranyl)glycerol 1-phosphate geranylgeranyltransferase (EC 2.5.1.42), encoded by MetaCyc_GHBZ_1708_MONOMER.
- H(+) + diphosphate(3-) + CDP-2,3-bis-O-(geranylgeranyl)-sn-glycerol <-> H(+) + 2,3-bis-O-(geranylgeranyl)glycerol 1-phosphate(2-) + CTP(3-) in the intracellular. CTP:2,3-bis-O-(geranylgeranyl)-sn-glycerol-1-phosphate cytidylyltransferase (EC 2.7.7.67), encoded by MetaCyc_GHBZ_2457_MONOMER.
- ethanolamine + 3-sn-phosphatidyl-L-serine <-> sn-glycero-3-phosphoethanolamine zwitterion + L-serine in the intracellular. L-1-phosphatidylethanolamine:L-serine phosphatidyltransferase (EC 2.7.8.29), encoded by MBUR_RS11340 [Mbur_2197].
- H(+) + 3-sn-phosphatidyl-L-serine <-> CO(2) + sn-glycero-3-phosphoethanolamine zwitterion in the intracellular. Phsophatidyl-L-serine carboxy-lyase (EC 4.1.1.65), encoded by MBUR_RS11340 [Mbur_2197] or MetaCyc_GHBZ_2234_MONOMER.

Genes: MBUR_RS11345, MBUR_RS02390, MBUR_RS11340, MetaCyc_GHBZ_2234_MONOMER, MBUR_RS02350, pgsA, MetaCyc_GHBZ_1053_MONOMER, MetaCyc_GHBZ_2457_MONOMER, MetaCyc_GHBZ_352_MONOMER, MetaCyc_GHBZ_1961_MONOMER, MetaCyc_GHBZ_1708_MONOMER

Subsystem: Glycerophospholipid metabolism